Nicotinate and nicotinamide metabolism in Mycoplasmoides pneumoniae M2592
Subsystem of 1280940.3 (emmamglass/PATHGENN), a genome-scale metabolic model of Mycoplasmoides pneumoniae M2592. It holds 13 reactions and 8 genes.
The model file names no subsystems; reactions are grouped by the subsystem or pathway that their identifiers have in BiGG, VMH, KEGG or MetaCyc, so a group may be only a fragment of its pathway.
Identifiers like smf:Smon_0517 are KEGG genes, often of other species, which seem to stand in for this genome's matching genes.

reaction | equation | compartment | EC | gene rule | PMID
rxn01671_c: ATP:N-ribosylnicotinamide 5'-phosphotransferase | N-Ribosylnicotinamide + ATP ⇌ ADP + H+ + Nicotinamide ribonucleotide | cytosol | 2.7.1.22 | smf:Smon_0517 | -
rxn01669_c: Nicotinamide-D-ribonucleotide amidohydrolase | H2O + Nicotinamide ribonucleotide ⇌ Nicotinate ribonucleotide + NH3 | cytosol | 3.5.1.42 | mpm:MPNA2540 | -
rxn35310_c: Atp:Nicotinamide-Nucleotide Adenylyltransferase, Nucleus | ATP + Nicotinate ribonucleotide → Deamido-NAD + PPi | cytosol | 2.7.7.1, 2.7.7.18 | mpm:MPNA3360 or smf:Smon_0517 | -
rxn32216_c: Nad(+) Synthetase | ATP + NH3 + Deamido-NAD → NAD + PPi + AMP + 2 H+ | cytosol | 6.3.1.5, 6.3.5.1 | mpm:MPNA5620 | -
rxn31946_c: Nicotinate Phosphoribosyltransferase | PPi + Nicotinate ribonucleotide ⇌ Niacin + PRPP | cytosol | 2.4.2.11 | aaxa:NCTC10138_01451 | -
rxn00941_c: Nicotinamide-D-Ribonucleotide:Diphosphate Phospho-Alpha-D-Ribosyltransferase | PRPP + Nicotinamide → PPi + Nicotinamide ribonucleotide | cytosol | 2.4.2.12 | mpn:MPN047 | -
rxn35311_c: Atp:Nicotinamide-Nucleotide Adenylyltransferase, Nucleus | ATP + Nicotinamide ribonucleotide ⇌ NAD + PPi | cytosol | 2.7.7.1, 2.7.7.18 | mpm:MPNA3360 or smf:Smon_0517 | -
rxn01647_c: Nicotinate D-ribonucleoside:orthophosphate ribosyltransferase | Nicotinate D-ribonucleoside + Phosphate ⇌ H+ + Niacin + Ribose 1-phosphate | cytosol | 2.4.2.1 | mpm:MPNA0620 | -
rxn01646_c: N-Ribosylnicotinamide:orthophosphate ribosyltransferase | Phosphate + N-Ribosylnicotinamide ⇌ H+ + Nicotinamide + Ribose 1-phosphate | cytosol | 2.4.2.1 | mpm:MPNA0620 | -
rxn20663_c: Nicotinate Mononucleotide Pyrophosphorylase (Carboxylating) | CO2 + PPi + Nicotinate ribonucleotide → Quinolinate + H+ + PRPP | cytosol | 2.4.2.19 | - | -
rxn02988_c: Glycerone Phosphate:Iminosuccinate Alkyltransferase (Cyclizing) | 2 H2O + Phosphate + H+ + Quinolinate → Glycerone-phosphate + Iminoaspartate | cytosol | 2.5.1.72 | - | -
rxn02401_c: Atp:Beta-D-Ribosylnicotinate 5-Phosphotransferase | ADP + H+ + Nicotinate ribonucleotide → ATP + Nicotinate D-ribonucleoside | cytosol | 2.7.1.173, 2.7.1.22 | - | -
rxn38696_c: Rxnbwi-19.X | ATP + NAD ⇌ NADP + ADP + H+ | cytosol | 2.7.1.23 | mpn:MPN267 | -